AGORA 1.03 Vibrio fluvialis PG41: Vitamin B2 metabolism
Organism: Vibrio fluvialis PG41
13 reactions and 15 genes.

1. 3,4-Dihydroxy-2-butanone-4-phosphate synthase (DB4PS), EC 4.1.99.12
   D-ribulose 5-phosphate(2-) => 3,4-dihydroxy-2-butanone 4-phosphate + Formate + H+  (cytosol)
   Genes: (g.210314.CDS.2892 or g.210314.CDS.3662) and (g.210314.CDS.1060 or g.210314.CDS.3662)

2. riboflavin synthase (RBFSa), EC 2.5.1.78, 2.5.1.9
   4-(1-D-Ribitylamino)-5-aminouracil + 3,4-dihydroxy-2-butanone 4-phosphate => 6,7-Dimethyl-8-(1-D-ribityl)lumazine + 2 H2O + phosphate  (cytosol)
   Genes: g.210314.CDS.3542

3. riboflavin synthase (RBFSb), EC 2.5.1.9
   2 6,7-Dimethyl-8-(1-D-ribityl)lumazine => 4-(1-D-Ribitylamino)-5-aminouracil + Riboflavin  (cytosol)
   Genes: g.210314.CDS.3543

4. flavin reductase (NAD) (FLVRx), EC 1.5.1.36, 1.5.1.41
   H+ + NADH + Riboflavin => NAD+ + Reduced riboflavin  (cytosol)
   Genes: g.210314.CDS.853

5. Riboflavin Kinase (RBFK), EC 2.7.1.26
   ATP + Riboflavin => ADP + FMN + H+  (cytosol)
   Genes: (g.210314.CDS.4270) and (g.210314.CDS.4270)

6. FMN Adenylyltransferase (FMNAT), EC 2.7.7.2
   ATP + FMN + H+ => FAD + Diphosphate  (cytosol)
   Genes: (g.210314.CDS.4270) and (g.210314.CDS.4270)

7. Ferroxidase (FERO), EC 1.16.3.1
   4 Fe2+ + 4 H+ + O2 => 4 Fe3+ + 2 H2O  (cytosol)
   Genes: g.210314.CDS.4399

8. GTP cyclohydrolase II (GTPCII)
   GTP + 3 H2O => 2,5-Diamino-6-hydroxy-4-(5-phosphoribosylamino)-pyrimidine + Formate + 2 H+ + Diphosphate  (cytosol)
   Genes: g.210314.CDS.3662 or g.210314.CDS.2892

9. diaminohydroxyphosphoribosylaminopyrimidine deaminase (DHPPDA)
   2,5-Diamino-6-hydroxy-4-(5-phosphoribosylamino)-pyrimidine + H2O + H+ => 5-Amino-6-(5-phosphoribosylamino)uracil + Ammonium  (cytosol)
   Genes: ((g.210314.CDS.3313) and (g.210314.CDS.3313)) or ((g.210314.CDS.1102 or g.210314.CDS.613))

10. 5-amino-6-(5-phosphoribosylamino)uracil reductase (APRAUR), EC 1.1.1.193
   5-Amino-6-(5-phosphoribosylamino)uracil + H+ + NADPH => 5-Amino-6-(5-phosphoribitylamino)uracil + NADP+  (cytosol)
   Genes: ((g.210314.CDS.3313)) or ((g.210314.CDS.3313))

11. pyrimidine phosphatase (PMDPHT), EC 3.1.3.-, 3.1.3.104
   5-Amino-6-(5-phosphoribitylamino)uracil + H2O => 4-(1-D-Ribitylamino)-5-aminouracil + phosphate  (cytosol)
   Genes: unknown gene

12. GTP diphosphokinase (GTPDPK), EC 2.7.6.5
   ATP + GTP => AMP + Guanosine 3-diphosphate 5-triphosphate + H+  (cytosol)
   Genes: ((g.210314.CDS.4247)) or ((g.210314.CDS.1448))

13. 5-Nucleotidase (dTMP) (NTD5_a), EC 3.1.3.35, 3.1.3.5, 3.1.3.89
   H2O + NMN => phosphate + N-Ribosylnicotinamide  (cytosol)
   Genes: g.210314.CDS.3525 or g.210314.CDS.1312